tRNA Charging in Escherichia coli str. K-12 substr. MG1655
Subsystem of gly_ana (SBRG/MetPath), a genome-scale metabolic model of Escherichia coli str. K-12 substr. MG1655. It holds 22 reactions and 24 genes.

reaction | equation | compartment | EC | gene rule | PMID
Alanyl-tRNA synthetase | L-Alanine + ATP + TRNA(Ala) → L-Alanyl-tRNA(Ala) + AMP + Diphosphate | cytosol | 6.1.1.7 | alaS | -
Arginyl-tRNA synthetase | L-Arginine + ATP + TRNA(Arg) → AMP + L-Arginyl-tRNA(Arg) + Diphosphate | cytosol | 6.1.1.19 | argS | -
Asparaginyl-tRNA synthetase | L-Asparagine + ATP + TRNA(Asn) → AMP + L-Asparaginyl-tRNA(Asn) + Diphosphate | cytosol | 6.1.1.22 | asnS | -
Aspartyl-tRNA synthetase | L-Aspartate + ATP + TRNA(Asp) → AMP + L-Aspartyl-tRNA(Asp) + Diphosphate | cytosol | 6.1.1.12, 6.1.1.23 | aspS | -
Cysteinyl-tRNA synthetase | ATP + L-Cysteine + TRNA(Cys) → AMP + L-Cysteinyl-tRNA(Cys) + Diphosphate | cytosol | 6.1.1.15, 6.1.1.16 | cysS | -
Glutaminyl-tRNA synthetase | ATP + L-Glutamine + TRNA(Gln) → AMP + L-Glutaminyl-tRNA(Gln) + Diphosphate | cytosol | 6.1.1.18 | glnS | -
Glycyl-tRNA synthetase | ATP + Glycine + TRNA(Gly) → AMP + Glycyl-tRNA(Gly) + Diphosphate | cytosol | 6.1.1.14 | glyS and glyQ | -
Histidyl-tRNA synthetase | ATP + L-Histidine + TRNA(His) → AMP + L-Histidyl-tRNA(His) + Diphosphate | cytosol | 6.1.1.21 | hisS | -
Isoleucyl-tRNA synthetase | ATP + L-Isoleucine + TRNA(Ile) → AMP + L-Isoleucyl-tRNA(Ile) + Diphosphate | cytosol | 6.1.1.5 | ileS | -
Leucyl-tRNA synthetase | ATP + L-Leucine + TRNA(Leu) → AMP + L-Leucyl-tRNA(Leu) + Diphosphate | cytosol | 6.1.1.4 | leuS | -
Lysyl-tRNA synthetase | ATP + L-Lysine + TRNA(Lys) → AMP + L-Lysine-tRNA (Lys) + Diphosphate | cytosol | 6.1.1.6 | lysU or lysS | -
Methionyl-tRNA synthetase | ATP + L-Methionine + TRNA(Met) → AMP + L-Methionyl-tRNA (Met) + Diphosphate | cytosol | 6.1.1.10 | metG | -
Methionyl-tRNA formyltransferase | 10-Formyltetrahydrofolate + L-Methionyl-tRNA (Met) → N-Formylmethionyl-tRNA + H+ + 5,6,7,8-Tetrahydrofolate | cytosol | 2.1.2.9 | fmt | -
Phenylalanyl-tRNA synthetase | ATP + L-Phenylalanine + TRNA(Phe) → AMP + L-Phenylalanyl-tRNA(Phe) + Diphosphate | cytosol | 6.1.1.20 | pheT and pheS | -
Prolyl-tRNA synthetase | ATP + L-Proline + TRNA(Pro) → AMP + Diphosphate + L-Prolyl-tRNA(Pro) | cytosol | 6.1.1.15 | proS | -
Seryl-tRNA synthetase | ATP + L-Serine + TRNA(Ser) → AMP + Diphosphate + L-Seryl-tRNA(Ser) | cytosol | 6.1.1.11 | serS | -
Seryl-tRNA synthetase (selenocystein) | ATP + L-Serine + TRNA(SeCys) → AMP + Diphosphate + L-Seryl-tRNA(Sec) | cytosol | 6.1.1.11 | serS | -
Selenocysteine synthase | Selenophosphate + L-Seryl-tRNA(Sec) → H+ + Phosphate + L-Selenocysteinyl-tRNA(Sec) | cytosol | 2.9.1.1 | selA | -
Threonyl-tRNA synthetase | ATP + L-Threonine + TRNA(Thr) → AMP + Diphosphate + L-Threonyl-tRNA(Thr) | cytosol | 6.1.1.3 | thrS | -
Tryptophanyl-tRNA synthetase | ATP + TRNA(Trp) + L-Tryptophan → AMP + Diphosphate + L-Tryptophanyl-tRNA(Trp) | cytosol | 6.1.1.2 | trpS | -
Tyrosyl-tRNA synthetase | ATP + TRNA(Tyr) + L-Tyrosine → AMP + Diphosphate + L-Tyrosyl-tRNA(Tyr) | cytosol | 6.1.1.1 | tyrS | -
Valyl-tRNA synthetase | ATP + TRNA(Val) + L-Valine → AMP + Diphosphate + L-Valyl-tRNA(Val) | cytosol | 6.1.1.9 | valS | -

Genes: alaS, argS, asnS, aspS, cysS, fmt, glnS, glyS, glyQ, hisS, ileS, leuS, lysU, lysS, metG, pheT, pheS, proS, selA, serS, thrS, trpS, tyrS, valS